A KEGG organism pathway
Organism: Porphyrobacter sp. ULC335 (Prokaryotes > Bacteria > Alphaproteobacteria > Porphyrobacter)
Projected from a reference pathway through KEGG orthologs, so not all of it need apply to this organism.
Only part of this genome's gene assignments is listed here.

Reactions
- L-Asparaginyl-tRNA(Asn) => L-Aspartyl-tRNA(Asn). L-Asparaginyl-tRNA(Asn) + L-Glutamate + Orthophosphate + ADP <=> L-Aspartyl-tRNA(Asn) + L-Glutamine + ATP + H2O (R04212, EC 6.3.5.6). Catalysed by aspartyl-tRNA(Asn)/glutamyl-tRNA(Gln) amidotransferase subunit B: gatB (KVF90_15975); aspartyl-tRNA(Asn)/glutamyl-tRNA(Gln) amidotransferase subunit C: gatC (KVF90_15995).
- Glutaminyl-tRNA => L-Glutamyl-tRNA(Gln). Glutaminyl-tRNA + L-Glutamate + Orthophosphate + ADP <=> L-Glutamyl-tRNA(Gln) + L-Glutamine + ATP + H2O (R03905, EC 6.3.5.7). Catalysed by aspartyl-tRNA(Asn)/glutamyl-tRNA(Gln) amidotransferase subunit B: gatB; aspartyl-tRNA(Asn)/glutamyl-tRNA(Gln) amidotransferase subunit C: gatC.
- L-Glutamate => L-Glutamyl-tRNA(Glu). tRNA(Glu) + L-Glutamate + ATP <=> L-Glutamyl-tRNA(Glu) + Diphosphate + AMP (R05578, EC 6.1.1.17). Catalysed by glutamyl-tRNA synthetase: gltX (KVF90_01030), gltX (KVF90_12050).

This pathway is Aminoacyl-tRNA biosynthesis - Porphyrobacter sp. ULC335.
KEGG pathway poru00970
Class: Genetic Information Processing > Translation
